Ether lipid metabolism in Alistipes indistinctus (metagenomic species pangenome msp_0318)
Subsystem of Gut microbiome atlas model msp_0318, a genome-scale metabolic model of Alistipes indistinctus (metagenomic species pangenome msp_0318). It holds 4 reactions.
The model file names no subsystems; reactions are grouped by the subsystem or pathway that their identifiers have in BiGG, VMH, KEGG or MetaCyc, so a group may be only a fragment of its pathway.

1. 1-Alkyl-2-acetyl-sn-glycero-3-phosphocholine acetohydrolase, EC 3.1.1.47
   H2O + 2-Acetyl-1-alkyl-sn-glycero-3-phosphocholine → Acetate + H+ + 1-Alkyl-sn-glycero-3-phosphocholine  (cytosol)

2. Acetyl-CoA:1-alkyl-sn-glycero-3-phosphate 2-O-acetyltransferase, EC 2.3.1.51
   Acyl-CoA + 1-Alkyl-sn-glycero-3-phosphate → CoA + 2-Acyl-1-alkyl-sn-glycero-3-phosphate  (cytosol)

3. Plasmenylethanolamine 2-acylhydrolase, EC 3.1.1.4
   H2O + Plasmenylethanolamine → Carboxylic acid + H+ + 1-Alkenylglycerophosphoethanolamine  (cytosol)

4. Plasmanylcholine 2-acylhydrolase, EC 3.1.1.4
   H2O + 1-Radyl-2-acyl-sn-glycero-3-phosphocholine → Carboxylic acid + H+ + 1-Alkyl-sn-glycero-3-phosphocholine  (cytosol)